One subsystem of Path2Models BMID000000141576, a genome-scale metabolic model of Listeria monocytogenes serovar 1/2a (strain ATCC BAA-679 / EGD-e): 27 reactions and 40 genes.
The model assigns no subsystems; reactions are grouped by the KEGG pathway of their KEGG reaction, so a group may be only a fragment of its pathway. Arrows are two-way because the pipeline did not curate directions.

1. 5-phosphoribosylamine:diphosphate phospho-alpha-D-ribosyltransferase (glutamate-amidating), EC 2.4.2.14
   H2O + L-glutamine zwitterion + 5-phosphoribosyl diphosphate <=> diphosphate(3-) + 5-phosphonato-D-ribosylaminium(1-) + L-glutamate  (intracellular)
   Genes: purF [lmo1768] or MetaCyc_LMO1768_MONOMER

2. hydrogen-carbonate:L-glutamine amido-ligase (ADP-forming, carbamate-phosphorylating), EC 6.3.5.5
   H2O + 2 ATP + L-glutamine zwitterion + bicarbonate <=> 2 H(+) + carbamoyl phosphate(2-) + 2 ADP + L-glutamate + phosphate  (intracellular)
   Genes: carB [lmo1835] or pyrAa [lmo1836]

3. carbamoyl-phosphate:L-aspartate carbamoyltransferase, EC 2.1.3.2
   H(+) + N-carbamoyl-L-aspartate(2-) + phosphate <=> carbamoyl phosphate(2-) + L-aspartate(1-)  (intracellular)
   Genes: pyrB [lmo1838]

4. IMP:L-aspartate ligase (GDP-forming), EC 6.3.4.4
   H(+) + IMP(2-) + L-aspartate(1-) + GTP <=> 2 H(+) + GDP(2-) + N(6)-(1,2-dicarboxylatoethyl)-AMP(4-) + phosphate  (intracellular)
   Genes: purA [lmo0055] or MetaCyc_LMO0055_MONOMER

5. N6-(1,2-dicarboxyethyl)AMP AMP-lyase (fumarate-forming), EC 4.3.2.2
   AMP + fumarate(2-) <=> N(6)-(1,2-dicarboxylatoethyl)-AMP(4-)  (intracellular)
   Genes: purB [lmo1773] or MetaCyc_LMO1773_MONOMER

6. L-aspartate:L-glutamine amido-ligase (AMP-forming), EC 6.3.5.4
   H2O + ATP + L-glutamine zwitterion + L-aspartate(1-) <=> H(+) + diphosphate(3-) + AMP + L-asparagine zwitterion + L-glutamate  (intracellular)
   Genes: ansB [lmo1663] or lmo1940 or gltD [lmo1733] or lmo1734 or MetaCyc_LMO1663_MONOMER

7. L-Asparagine amidohydrolase, EC 3.5.1.1, 3.5.1.38, 3.5.5.4
   NH4(+) + L-aspartate(1-) <=> L-asparagine zwitterion + H2O  (intracellular)
   Genes: lmo1940 or ansB [lmo1663] or MetaCyc_LMO1940_MONOMER

8. L-aspartate:ammonia ligase (AMP-forming), EC 6.3.1.1, 6.3.5.4
   H(+) + diphosphate(3-) + AMP + L-asparagine zwitterion <=> NH4(+) + ATP + L-aspartate(1-)  (intracellular)
   Genes: ansB [lmo1663] or lmo1940 or MetaCyc_LMO1663_MONOMER

9. L-Aspartic acid:oxygen oxidoreductase (deaminating), EC 1.4.3.15, 1.4.3.16, 1.4.3.2
   H2O + dioxygen + L-aspartate(1-) <=> NH4(+) + hydrogen peroxide + oxaloacetate  (intracellular)
   Genes: nadB [lmo2023]

10. L-Alanine:NAD+ oxidoreductase (deaminating), EC 1.4.1.1
   H2O + L-alanine zwitterion + NAD(+) <=> H(+) + NADH(2-) + NH4(+) + pyruvate  (intracellular)
   Genes: lmo1579 or MetaCyc_LMO1579_MONOMER

11. Succinate-semialdehyde:NAD+ oxidoreductase, EC 1.2.1.16, 1.2.1.24
   2 H(+) + NADH(2-) + succinate(2-) <=> 4-oxobutanoate + H2O + NAD(+)  (intracellular)
   Genes: lmo0913

12. L-glutamate:NAD+ oxidoreductase (transaminating), EC 1.4.1.14
   H(+) + NADH(2-) + 2-oxoglutarate + L-glutamine zwitterion <=> NAD(+) + 2 L-glutamate  (intracellular)
   Genes: gltD [lmo1733] or lmo1734 or lmo0560 or aspB [lmo1897] or ansB [lmo1663]

13. L-Aspartate:2-oxoglutarate aminotransferase, EC 2.6.1.1
   oxaloacetate + L-glutamate <=> 2-oxoglutarate + L-aspartate(1-)  (intracellular)
   Genes: aspB [lmo1897] or MetaCyc_LMO2252_MONOMER

14. L-Glutamate:NADP+ oxidoreductase (transaminating), EC 1.4.1.13
   H(+) + 2-oxoglutarate + L-glutamine zwitterion + NADPH <=> NADP(+) + 2 L-glutamate  (intracellular)
   Genes: gltD [lmo1733] or lmo1734 or lmo0560 or aspB [lmo1897] or ansB [lmo1663]

15. L-Glutamate:NADP+ oxidoreductase (deaminating), EC 1.4.1.13, 1.4.1.2, 1.4.1.3, 1.4.1.4
   H2O + NADP(+) + L-glutamate <=> H(+) + NH4(+) + 2-oxoglutarate + NADPH  (intracellular)
   Genes: lmo0560 or gltD [lmo1733] or lmo1734 or aspB [lmo1897] or MetaCyc_LMO0560_MONOMER

16. L-glutamate:NAD+ oxidoreductase (deaminating), EC 1.4.1.2, 1.4.1.3, 1.4.1.4
   H2O + NAD(+) + L-glutamate <=> H(+) + NADH(2-) + NH4(+) + 2-oxoglutarate  (intracellular)
   Genes: lmo0560 or gltD [lmo1733] or lmo1734 or aspB [lmo1897]

17. L-Alanine:2-oxoglutarate aminotransferase, EC 2.6.1.2
   pyruvate + L-glutamate <=> 2-oxoglutarate + L-alanine zwitterion  (intracellular)
   Genes: lmo1579

18. L-Alanine:glyoxylate aminotransferase, EC 2.6.1.44
   pyruvate + glycine <=> L-alanine zwitterion + glyoxylate  (intracellular)
   Genes: lmo1579

19. L-alanine:oxaloacetate aminotransferase, EC 2.6.1.12
   pyruvate + L-aspartate(1-) <=> L-alanine zwitterion + oxaloacetate  (intracellular)
   Genes: lmo1579

20. L-Glutamate:ammonia ligase (ADP-forming), EC 6.3.1.2
   H(+) + L-glutamine zwitterion + ADP + phosphate <=> NH4(+) + ATP + L-glutamate  (intracellular)
   Genes: glnA [lmo1299]

21. L-glutamate 1-carboxy-lyase (4-aminobutanoate-forming), EC 4.1.1.15, 4.1.1.19
   H(+) + L-glutamate <=> CO(2) + 4-aminobutanoate  (intracellular)
   Genes: lmo0447 or lmo2363 or lmo2434 or MetaCyc_LMO2363_MONOMER or MetaCyc_LMO0447_MONOMER

22. Carbon-dioxide:ammonia ligase (ADP-forming,carbamate-phosphorylating), EC 6.3.4.16
   3 H(+) + carbamoyl phosphate(2-) + 2 ADP + phosphate <=> CO(2) + NH4(+) + H2O + 2 ATP  (intracellular)
   Genes: lmo0039

23. L-Glutamine amidohydrolase, EC 1.4.1.13, 1.4.7.1, 3.5.1.2, 3.5.1.38, 4.3.3.6, 6.3.5.4, 6.3.5.5
   H2O + L-glutamine zwitterion <=> NH4(+) + L-glutamate  (intracellular)
   Genes: glnA [lmo1299]

24. L-glutamine:D-fructose-6-phosphate isomerase (deaminating), EC 2.6.1.16
   L-glutamine zwitterion + beta-D-fructofuranose 6-phosphate(2-) <=> 2-ammonio-2-deoxy-D-glucopyranose 6-phosphate(1-) + L-glutamate  (intracellular)
   Genes: lmo0727 or lmo0957 or lmo2358 or lmo2739 or MetaCyc_LMO0035_MONOMER or MetaCyc_LMO0727_MONOMER

25. Succinate-semialdehyde:NADP+ oxidoreductase, EC 1.2.1.16, 1.2.1.79
   2 H(+) + succinate(2-) + NADPH <=> 4-oxobutanoate + H2O + NADP(+)  (intracellular)
   Genes: lmo0913

26. L-Citrulline:L-aspartate ligase (AMP-forming), EC 6.3.4.5
   H(+) + diphosphate(3-) + AMP + (N(omega)-L-arginino)succinate(1-) <=> L-citrulline zwitterion + ATP + L-aspartate(1-)  (intracellular)
   Genes: argG [lmo2090] or MetaCyc_LMO2090_MONOMER

27. 2-(Nomega-L-arginino)succinate arginine-lyase (fumarate-forming), EC 4.3.2.1
   L-argininium(1+) + fumarate(2-) <=> (N(omega)-L-arginino)succinate(1-)  (intracellular)
   Genes: argH [lmo2091] or MetaCyc_LMO2091_MONOMER

Genes: purF, MetaCyc_LMO1768_MONOMER, purB, MetaCyc_LMO1773_MONOMER, purA, MetaCyc_LMO0055_MONOMER, carB, pyrAa, pyrB, ansB, lmo1940, gltD, lmo1734, MetaCyc_LMO1663_MONOMER, MetaCyc_LMO1940_MONOMER, nadB, aspB, MetaCyc_LMO2252_MONOMER, argG, MetaCyc_LMO2090_MONOMER, argH, MetaCyc_LMO2091_MONOMER, lmo1579, MetaCyc_LMO1579_MONOMER, lmo0913, lmo0560, MetaCyc_LMO0560_MONOMER, lmo0447, lmo2363, lmo2434, MetaCyc_LMO2363_MONOMER, MetaCyc_LMO0447_MONOMER, glnA, lmo0727, lmo0957, lmo2358, lmo2739, MetaCyc_LMO0035_MONOMER, MetaCyc_LMO0727_MONOMER, lmo0039

Subsystem: Alanine, aspartate and glutamate metabolism